Folate metabolism in Salmonella enterica subsp enterica serovar Enteritidis str SE8a
Subsystem of AGORA2 Salmonella enterica subsp enterica serovar Enteritidis str SE8a, a genome-scale metabolic model of Salmonella enterica subsp enterica serovar Enteritidis str SE8a, version 2.01. It holds 28 reactions and 31 genes.

1. 4-amino-4-deoxychorismate synthase (ADCS), EC 2.6.1.85
   chorismate + L-glutamine -> 4-amino-4-deoxychorismate + L-glutamate  (cytosol)
   Genes: 696870.3.3856_21.peg or 696870.3.4231_22.peg

2. 4-aminobenzoate synthase (ADCL), EC 4.1.3.38
   4-amino-4-deoxychorismate -> 4-Aminobenzoate + H+ + Pyruvate  (cytosol)
   Genes: 696870.3.1461.peg

3. dihydropteroate synthase (DHPS), EC 2.5.1.15
   2-Amino-4-hydroxy-6-hydroxymethyl-7,8-dihydropteridine + 4-Aminobenzoate -> Dihydropteroate + H2O  (cytosol)
   Genes: (WP_000764713.1 or SEE8A_RS37920) or WP_000445198.1

4. dihydrofolate synthase (DHFS), EC 6.3.2.12
   ATP + Dihydropteroate + L-glutamate -> ADP + 7,8-Dihydrofolate + H+ + phosphate  (cytosol)
   Genes: 696870.3.469_11_19.peg

5. dihydrofolate reductase (DHFOR2), EC 1.5.1.3
   7,8-Dihydrofolate + NADP+ <-> Folate + NADPH  (cytosol)
   Genes: SEE8A_RS32985 or WP_000624379.1

6. Dihydrofolate Reductase (DHFR), EC 1.5.1.3
   7,8-Dihydrofolate + H+ + NADPH <-> NADP+ + 5,6,7,8-Tetrahydrofolate  (cytosol)
   Genes: 696870.3.1712_12.peg

7. 5-Formyltetrahydrofolate:L-glutamate N-formiminotransferase (5MTHFGLUNFT)
   5-formyltetrahydrofolate(2-) + L-glutamate <-> H+ + N-Formyl-L-glutamate + 5,6,7,8-Tetrahydrofolate  (cytosol)
   Genes: SEE8A_RS42250 or WP_001285173.1

8. TetrahydrofolateL-glutamate gamma-ligase (ADP-forming) (FPGS_tm), EC 6.3.2.17
   ATP + L-glutamate + 5,6,7,8-Tetrahydrofolate -> ADP + H+ + phosphate + Tetrahydrofolyl-[Glu](2)  (cytosol)
   Genes: 696870.3.469_11_19.peg

9. Glutamate formiminotransferase (EC 2.1.2.5) @ Glutamate formyltransferase (GLUFORT)
   5-Formiminotetrahydrofolate + L-glutamate <-> N-Formimidoyl-L-glutamate + H+ + 5,6,7,8-Tetrahydrofolate  (cytosol)
   Genes: SEE8A_RS42250 or WP_001285173.1

10. Glycine Cleavage System (GLYCL), EC 2.1.2.10
   Glycine + NAD+ + 5,6,7,8-Tetrahydrofolate -> CO2 + 5,10-Methylenetetrahydrofolate + NADH + Ammonium  (cytosol)
   Genes: WP_001266937.1 or WP_000972965.1 or (WP_001028590.1 or SEE8A_RS32775)

11. methylenetetrahydrofolate reductase NADPH2 (METFR), EC 1.5.1.20
   5-Methyltetrahydrofolate + NADP+ <-> 2 H+ + 5,10-Methylenetetrahydrofolate + NADPH  (cytosol)
   Genes: WP_000007505.1 or SEE8A_RS34525

12. Methylenetetrahydrofolate Dehydrogenase (NADP) (MTHFD), EC 1.5.1.5
   5,10-Methylenetetrahydrofolate + NADP+ <-> 5,10-Methenyltetrahydrofolate + NADPH  (cytosol)
   Genes: SEE8A_RS39945 and SEE8A_RS39945

13. aminomethyltransferase (FOMETR)
   5-formyltetrahydrofolate(2-) + H+ <-> H2O + 5,10-Methenyltetrahydrofolate  (cytosol)
   Genes: WP_001028590.1 or SEE8A_RS32775

14. Methenyltetrahydrofolate Cyclohydrolase (MTHFC), EC 3.5.4.9
   H2O + 5,10-Methenyltetrahydrofolate <-> 10-Formyltetrahydrofolate + H+  (cytosol)
   Genes: SEE8A_RS39945 and SEE8A_RS39945

15. Folylpolyglutamate Synthetase (10Fthf) (FPGS7), EC 6.3.2.17
   10-Formyltetrahydrofolate + ATP + 4 L-glutamate -> 10-formyltetrahydrofolate-[Glu](5) + ADP + 3 H2O + H+ + phosphate  (cytosol)
   Genes: SEE8A_RS26990 and SEE8A_RS26990

16. formyltetrahydrofolate deformylase (FTHFD), EC 3.5.1.10
   10-Formyltetrahydrofolate + H2O -> Formate + H+ + 5,6,7,8-Tetrahydrofolate  (cytosol)
   Genes: WP_001191156.1 or SEE8A_RS45315

17. rxn03005 (THFHL)
   N2-Formyl-N1-(5-phospho-D-ribosyl)glycinamide + 2 H+ + 5,6,7,8-Tetrahydrofolate <-> N1-(5-Phospho-D-ribosyl)glycinamide + H2O + 5,10-Methenyltetrahydrofolate  (cytosol)
   Genes: SEE8A_RS32775 or WP_001028590.1

18. dihydropteroate synthase (FOLD3), EC 2.5.1.15
   2-Amino-4-hydroxy-6-hydroxymethyl-7,8-dihydropteridine diphosphate + 4-Aminobenzoate -> Dihydropteroate + Diphosphate  (cytosol)
   Genes: 696870.3.2812.peg

19. Meso-diaminopimelate D-dehydrogenase (DAPMDH), EC 1.4.1.16
   meso-2,6-Diaminoheptanedioate + H2O + NADP+ <-> H+ + L-2-Amino-6-oxopimelate + NADPH + Ammonium  (cytosol)
   Genes: 696870.3.3087.peg or 696870.3.464.peg

20. Dihydroneopterin triphosphate pyrophosphatase (DNTPPA), EC 3.6.1.-
   7,8-dihydroneopterin 3-triphosphate(4-) + H2O -> Dihydroneopterin monophosphate + H+ + Diphosphate  (cytosol)

21. Dihydroneopterin monophosphate dephosphorylase (DNMPPA), EC 3.6.1.-
   Dihydroneopterin monophosphate + H2O -> Dihydroneopterin + phosphate  (cytosol)

22. dihydroneopterin aldolase (DHNPA), EC 4.1.2.25
   Dihydroneopterin -> 2-Amino-4-hydroxy-6-hydroxymethyl-7,8-dihydropteridine + glycolaldehyde  (cytosol)
   Genes: 696870.3.1910_7.peg

23. 2-amino-4-hydroxy-6-hydroxymethyldihydropteridine diphosphokinase (HPPK), EC 2.7.6.3
   2-Amino-4-hydroxy-6-hydroxymethyl-7,8-dihydropteridine + ATP -> 2-Amino-4-hydroxy-6-hydroxymethyl-7,8-dihydropteridine diphosphate + AMP + H+  (cytosol)
   Genes: 696870.3.4358.peg

24. 5-Formethyltetrahydrofolate Cyclo-Ligase (FTHFCL), EC 6.3.3.2
   5-formyltetrahydrofolate(2-) + ATP -> ADP + 5,10-Methenyltetrahydrofolate + phosphate  (cytosol)
   Genes: (WP_001574944.1 or SEE8A_RS37515) or WP_001263753.1

25. GTP 7, 8-8, 9-Dihydrolase (r0120), EC 3.5.4.16
   GTP + H2O -> Formamidopyrimidine nucleoside triphosphate  (cytosol)
   Genes: SEE8A_RS28035

26. Formamidopyrimidine Nucleoside Triphosphate 7, 8-8, 9-Dihydrolase (r0775), EC 3.5.4.16
   Formamidopyrimidine nucleoside triphosphate + H2O -> 2,5-Diaminopyrimidine nucleoside triphosphate + Formate + H+  (cytosol)
   Genes: SEE8A_RS28035

27. GTP 7, 8-8, 9-Dihydrolase (r0777), EC 3.5.4.16
   2,5-Diaminopyrimidine nucleoside triphosphate -> 2,5-Diamino-6-(5-triphosphoryl-3,4-trihydroxy-2-oxopentyl)- amino-4-oxopyrimidine  (cytosol)
   Genes: SEE8A_RS28035

28. 2-Amino-4-Hydroxy-6- (Erythro-1, 2, 3-Trihydroxypropyl) Dihydropteridine Triphosphate 7, 8-8, 9-Dihydrolase (r0708), EC 3.5.4.16
   7,8-dihydroneopterin 3-triphosphate(4-) + H2O -> 2,5-Diamino-6-(5-triphosphoryl-3,4-trihydroxy-2-oxopentyl)- amino-4-oxopyrimidine  (cytosol)
   Genes: SEE8A_RS28035